One subsystem of Cecum.out.p_ctg.gfa.seq.fa.len.circular.fa.045 (ParkinsonLab/ChickenGIT_modeling), a genome-scale metabolic model of an organism or community that the file does not name: 6 reactions and 1 gene.

1. 4-hydroxybenzaldehyde:NAD+ oxidoreductase, EC 1.2.1.28
   H2O + NAD + p-Hydroxybenzaldehyde <=> 2 H+ + NADH + 4-Hydroxybenzoate  (cytosol)

2. Benzaldehyde:NAD+ oxidoreductase, EC 1.2.1.28
   H2O + NAD + Benzaldehyde <=> 2 H+ + NADH + Benzoate  (cytosol)
   Genes: Cecum_out_p_ctg_gfa_seq_fa_len_circular__1159618_1158191

3. p-Methylbenzaldehyde:NADP+ oxidoreductase, EC 1.2.1.28
   H2O + NADP + p-Tolualdehyde <=> 2 H+ + NADPH + Toluate  (cytosol)

4. rxn03934, EC 1.2.1.28
   H2O + NADP + o-Tolualdehyde <=> 2 H+ + NADPH + o-Toluate  (cytosol)

5. rxn03935, EC 1.2.1.28
   H2O + NADP + m-Tolualdehyde <=> 2 H+ + NADPH + m-toluate  (cytosol)

6. 3-hydroxybenzaldehyde:NAD+ oxidoreductase, EC 1.2.1.28
   H2O + NAD + 3-Hydroxybenzaldehyde <=> 2 H+ + NADH + 3-Hydroxybenzoate  (cytosol)

Subsystem: mandelate degradation I